AGORA2 Erysipelothrix rhusiopathiae SY1027: Propanoate metabolism
Organism: Erysipelothrix rhusiopathiae SY1027
4 reactions and 4 genes.

reaction | equation | compartment | EC | gene rule | PMID
AACOAT: Acetoacetyl Coenzyme A:Acetate Coa-Transferase | Acetoacetate + ATP + CoA → Acetoacetyl-CoA + AMP + Diphosphate | cytosol | 6.2.1.16 | unknown gene and K210_RS07570 | -
OBTFL: 2-Oxobutanoate formate lyase | 2-Oxobutanoate + CoA → Formate + Propanoyl-CoA | cytosol | 2.3.1.54 | K210_RS08505 | -
PTA2: Phosphate acetyltransferase | phosphate + Propanoyl-CoA → CoA + Propanoyl phosphate | cytosol | 2.3.1.8 | K210_RS07520 | -
PPAKr: Propionate kinase | ADP + Propanoyl phosphate ⇌ ATP + Propionate | cytosol | 2.7.2.1 | K210_RS08730 | -

Genes: K210_RS07570, K210_RS08505, K210_RS08730, K210_RS07520